Cardiolipin Biosynthesis CL(8:0/10:0/i-13:0/a-15:0) (SMP0228382)

Organism: Homo sapiens
Category: Metabolite Pathway / Metabolic

Summary
Cardiolipin (CL) is an important component of the inner mitochondrial membrane where it constitutes about 20% of the total lipid composition. It is essential for the optimal function of numerous enzymes that are involved in mitochondrial energy metabolism (Wikipedia). Cardiolipin biosynthesis occurs mainly in the mitochondria, but there also exists an alternative synthesis route for CDP-diacylglycerol that takes place in the endoplasmic reticulum. This second route may supplement this pathway. All membrane-localized enzymes are coloured dark green in the image. First, dihydroxyacetone phosphate (or glycerone phosphate) from glycolysis is used by the cytosolic enzyme glycerol-3-phosphate dehydrogenase [NAD(+)] to synthesize sn-glycerol 3-phosphate. Second, the mitochondrial outer membrane enzyme glycerol-3-phosphate acyltransferase esterifies an acyl-group to the sn-1 position of sn-glycerol 3-phosphate to form 1-acyl-sn-glycerol 3-phosphate (lysophosphatidic acid or LPA). Third, the enzyme 1-acyl-sn-glycerol-3-phosphate acyltransferase converts LPA into phosphatidic acid (PA or 1,2-diacyl-sn-glycerol 3-phosphate) by esterifying an acyl-group to the sn-2 position of the glycerol backbone. PA is then transferred to the inner mitochondrial membrane to continue cardiolipin synthesis. Fourth, magnesium-dependent phosphatidate cytidylyltransferase catalyzes the conversion of PA into CDP-diacylglycerol. Fifth, CDP-diacylglycerol--glycerol-3-phosphate 3-phosphatidyltransferase synthesizes phosphatidylglycerophosphate (PGP). Sixth, phosphatidylglycerophosphatase and protein-tyrosine phosphatase dephosphorylates PGP to form phosphatidylglycerol (PG). Last, cardiolipin synthase catalyzes the synthesis of cardiolipin by transferring a phosphatidyl group from a second CDP-diacylglycerol to PG. It requires a divalent metal cation cofactor.

Proteins
Glycerol-3-phosphate dehydrogenase [NAD(+)], cytoplasmic (GPD1, P21695); 1-Acyl-sn-glycerol-3-phosphate acyltransferase epsilon (AGPAT5, Q9NUQ2); Phosphatidate cytidylyltransferase 2 (CDS2, O95674); CDP-diacylglycerol--glycerol-3-phosphate 3-phosphatidyltransferase, mitochondrial (PGS1, Q32NB8); Phosphatidylglycerophosphatase and protein-tyrosine phosphatase 1 (PTPMT1, Q8WUK0); Cardiolipin synthase (CRLS1, Q9UJA2); Glycerol-3-phosphate acyltransferase

Genes in the diagram
GPAM

Metabolites
CDP-DG(i-13:0/a-15:0); Coenzyme A; Cytidine monophosphate; Cytidine triphosphate; Decanoyl-CoA; Dihydroxyacetone phosphate; Glycerol 3-phosphate; Hydrogen Ion; LysoPA(8:0/0:0); NAD; NADH; Octanoyl-CoA; PA(8:0/10:0); PG(16:0/16:0); Phosphate; Pyrophosphate; Water

Reactions among these elements
1. Dihydroxyacetone phosphate + NADH => Glycerol 3-phosphate + NAD; catalyst: Glycerol-3-phosphate dehydrogenase [NAD(+)], cytoplasmic (GPD1)
2. Octanoyl-CoA + Glycerol 3-phosphate => Coenzyme A + LysoPA(8:0/0:0); catalyst: Glycerol-3-phosphate acyltransferase (GPAM)

References
PMID 16678169, PMID 21173190, PMID 22409430, PMID 16460752, PMID 24549054, PMID 7772607, PMID 14702039, PMID 17974005